Pathway: Taurine and hypotaurine metabolism - Mesomycoplasma hyopneumoniae J
KEGG pathway mhj00430
Organism: Mesomycoplasma hyopneumoniae J (Prokaryotes > Bacteria > Mycoplasmatota > Mesomycoplasma)
Genes are placed on KEGG's reference pathway by orthology. The organism may not use every step.
Class: Metabolism > Metabolism of other amino acids

[Phosphate acetyltransferase-acetate kinase pathway, acetyl-CoA => acetate (module M00579, complete in this genome)]
1. Acetyl-CoA <=> Acetyl phosphate. Acetyl-CoA + Orthophosphate <=> CoA + Acetyl phosphate (R00230, EC 2.3.1.8). Catalysed by phosphate acetyltransferase: pta (MHJ_0506).
2. Acetyl phosphate <=> Acetate. ATP + Acetate <=> ADP + Acetyl phosphate (R00315, EC 2.7.2.1). Catalysed by acetate kinase: ackA (MHJ_0505).

[Modules complete in this genome]
- Phosphate acetyltransferase-acetate kinase pathway, acetyl-CoA => acetate (M00579)
